Cardiolipin Biosynthesis CL(i-12:0/i-16:0/i-24:0/i-17:0) (SMP0052671, PW053579)

Organism: Homo sapiens
Category: Disease

Summary:
Cardiolipin (CL) is an important component of the inner mitochondrial membrane where it constitutes about 20% of the total lipid composition. It is essential for the optimal function of numerous enzymes that are involved in mitochondrial energy metabolism. (Wikipedia) Cardiolipin biosynthesis occurs mainly in the mitochondria, but there also exists an alternative synthesis route for CDP-diacylglycerol that takes place in the endoplasmic reticulum. This second route may supplement this pathway. All membrane-localized enzymes are coloured dark green in the image. First, dihydroxyacetone phosphate (or glycerone phosphate) from glycolysis is used by the cytosolic enzyme glycerol-3-phosphate dehydrogenase [NAD(+)] to synthesize sn-glycerol 3-phosphate. Second, the mitochondrial outer membrane enzyme glycerol-3-phosphate acyltransferase esterifies an acyl-group to the sn-1 position of sn-glycerol 3-phosphate to form 1-acyl-sn-glycerol 3-phosphate (lysophosphatidic acid or LPA). Third, the enzyme 1-acyl-sn-glycerol-3-phosphate acyltransferase converts LPA into phosphatidic acid (PA or 1,2-diacyl-sn-glycerol 3-phosphate) by esterifying an acyl-group to the sn-2 position of the glycerol backbone. PA is then transferred to the inner mitochondrial membrane to continue cardiolipin synthesis. Fourth, magnesium-dependent phosphatidate cytidylyltransferase catalyzes the conversion of PA into CDP-diacylglycerol. Fifth, CDP-diacylglycerol--glycerol-3-phosphate 3-phosphatidyltransferase synthesizes phosphatidylglycerophosphate (PGP). Sixth, phosphatidylglycerophosphatase and protein-tyrosine phosphatase dephosphorylates PGP to form phosphatidylglycerol (PG). Last, cardiolipin synthase catalyzes the synthesis of cardiolipin by transferring a phosphatidyl group from a second CDP-diacylglycerol to PG. It requires a divalent metal cation cofactor. Newly synthesized cardiolipins undergo remodeling, a process carried out by the enzyme tafazzin. A mutated tafazzin gene disrupts this post-synthetic remodeling and causes Barth syndrome (BTHS), an X-linked human disease (PMID: 16973164). BTHS patients seem to lack acyl specificity and consequently, many potential cardiolipin species can exist (PMID: 16226238).

Proteins:
Phosphatidate cytidylyltransferase 2 (CDS2, O95674); Cardiolipin synthase (CRLS1, Q9UJA2); CDP-diacylglycerol--glycerol-3-phosphate 3-phosphatidyltransferase, mitochondrial (PGS1, Q32NB8); Glycerol-3-phosphate acyltransferase 1, mitochondrial (GPAM, Q9HCL2); Glycerol-3-phosphate dehydrogenase [NAD(+)], cytoplasmic (GPD1, P21695); Phosphatidylglycerophosphatase and protein-tyrosine phosphatase 1 (PTPMT1, Q8WUK0); 1-acyl-sn-glycerol-3-phosphate acyltransferase epsilon (AGPAT5, Q9NUQ2)

Metabolites:
CDP-DG(i-12:0/i-16:0); CDP-DG(i-24:0/i-17:0); CL(i-12:0/i-16:0/i-24:0/i-17:0); Coenzyme A; Cytidine monophosphate; Cytidine triphosphate; Dihydroxyacetone phosphate; Glycerol 3-phosphate; Hydrogen Ion; Isododecanoyl-CoA; Isohexadecanoyl-CoA; LPA(i-12:0/0:0); NAD; NADH; PA(i-12:0/i-16:0); PG(i-12:0/i-16:0); PGP(i-12:0/i-16:0); Phosphate; Pyrophosphate; Water

Reactions and transport:
1. NADH + Dihydroxyacetone phosphate + Hydrogen Ion => NAD + Glycerol 3-phosphate; catalysed by Glycerol-3-phosphate dehydrogenase [NAD(+)], cytoplasmic (GPD1)
2. Isododecanoyl-CoA + Glycerol 3-phosphate => Coenzyme A + LPA(i-12:0/0:0); catalysed by Glycerol-3-phosphate acyltransferase 1, mitochondrial (GPAM)
3. LPA(i-12:0/0:0) + Isohexadecanoyl-CoA => Coenzyme A + PA(i-12:0/i-16:0); catalysed by 1-acyl-sn-glycerol-3-phosphate acyltransferase epsilon (AGPAT5)
4. Cytidine triphosphate + PA(i-12:0/i-16:0) => CDP-DG(i-12:0/i-16:0) + Pyrophosphate; catalysed by Phosphatidate cytidylyltransferase 2 (CDS2); EC 2.7.7.41
5. CDP-DG(i-12:0/i-16:0) + Glycerol 3-phosphate => Cytidine monophosphate + PGP(i-12:0/i-16:0); catalysed by CDP-diacylglycerol--glycerol-3-phosphate 3-phosphatidyltransferase, mitochondrial (PGS1); EC 2.7.8.5
6. Water + PGP(i-12:0/i-16:0) => PG(i-12:0/i-16:0) + Phosphate; catalysed by Phosphatidylglycerophosphatase and protein-tyrosine phosphatase 1 (PTPMT1)
7. CDP-DG(i-24:0/i-17:0) + PG(i-12:0/i-16:0) => Cytidine monophosphate + CL(i-12:0/i-16:0/i-24:0/i-17:0); catalysed by Cardiolipin synthase (CRLS1)

Linked pathways:
Glycolysis via Dihydroxyacetone phosphate

References:
PMID 16678169, PMID 21173190, PMID 22409430, PMID 18238778, PMID 16460752, PMID 24549054, PMID 7772607, PMID 14702039, PMID 17974005